KBase model GCF_000092365.1: Terpenoid backbone biosynthesis
Organism: Arcanobacterium haemolyticum DSM 20595
12 reactions and 7 genes.
The model file names no subsystems; reactions are grouped by the subsystem or pathway that their identifiers have in BiGG, VMH, KEGG or MetaCyc, so a group may be only a fragment of its pathway.

- NADPH + H+ + 1-Hydroxy-2-methyl-2-butenyl 4-diphosphate => H2O + NADP + DMAPP in the cytosol. dimethyallyl diphosphate:NADP+ oxidoreductase (EC 1.17.1.2), encoded by ARCH_RS07540.
- Isopentenyldiphosphate + DMAPP => PPi + H+ + Geranyldiphosphate in the cytosol. Dimethylallyl-diphosphate:isopentenyl-diphosphate (EC 2.5.1.1), encoded by ARCH_RS03845.
- Isopentenyldiphosphate + Geranyldiphosphate => PPi + H+ + Farnesyldiphosphate in the cytosol. Geranyl-diphosphate:isopentenyl-diphosphate geranyltrans-transferase (EC 2.5.1.10), encoded by ARCH_RS01575 or ARCH_RS03845.
- Isopentenyldiphosphate + Farnesyldiphosphate => PPi + H+ + Geranylgeranyl diphosphate in the cytosol. trans,trans-Farnesyl-diphosphate:isopentenyl-diphosphate farnesyltranstransferase (EC 2.5.1.29), encoded by ARCH_RS01575 or ARCH_RS03845.
- 8 Isopentenyldiphosphate + Farnesyldiphosphate => 8 PPi + 8 H+ + Bactoprenyl diphosphate in the cytosol. Undecaprenyl diphosphate synthase (EC 2.5.1.31), no gene assigned.
- NADP + 2-C-methyl-D-erythritol4-phosphate <=> NADPH + H+ + 1-deoxy-D-xylulose5-phosphate in the cytosol. 1-Deoxy-D-xylulose-5-phosphate isomeroreductase (EC 1.1.1.267), encoded by ARCH_RS03075.
- NADH + H+ + 1-Hydroxy-2-methyl-2-butenyl 4-diphosphate => H2O + NAD + DMAPP in the cytosol. 1-hydroxy-2-methyl-2-(E)-butenyl 4-diphosphate reductase (dmpp) (EC 1.17.1.2), encoded by ARCH_RS07540.
- NADH + H+ + 1-Hydroxy-2-methyl-2-butenyl 4-diphosphate => H2O + NAD + Isopentenyldiphosphate in the cytosol. isopentenyl-diphosphate:NAD+ oxidoreductase (EC 1.17.1.2), encoded by ARCH_RS07540.
- CTP + 2-C-methyl-D-erythritol4-phosphate <=> PPi + 4--cytidine5-diphospho-2-C-methyl-D-erythritol in the cytosol. CTP: 2-C-Methyl-D-erythritol 4-phosphate cytidylyltransferase (EC 2.7.7.60), encoded by ARCH_RS08345.
- ATP + 4--cytidine5-diphospho-2-C-methyl-D-erythritol <=> ADP + H+ + 2-phospho-4--cytidine5-diphospho-2-C-methyl-D-erythritol in the cytosol. ATP:4-(Cytidine 5'-diphospho)-2-C-methyl-D-erythritol 2-phosphotransferase (EC 2.7.1.148), encoded by ARCH_RS07965.
- 2-phospho-4--cytidine5-diphospho-2-C-methyl-D-erythritol <=> CMP + 2-C-methyl-D-erythritol2-4-cyclodiphosphate in the cytosol. 2-Phospho-4-(cytidine 5'-diphospho)-2-C-methyl-D-erythritol CMP-lyase (cyclizing) (EC 4.6.1.12), encoded by ARCH_RS08340.
- NADPH + H+ + 1-Hydroxy-2-methyl-2-butenyl 4-diphosphate => H2O + NADP + Isopentenyldiphosphate in the cytosol. isopentenyl-diphosphate:NAD(P)+ oxidoreductase (EC 1.17.1.2), encoded by ARCH_RS07540.

Genes: ARCH_RS07540, ARCH_RS01575, ARCH_RS03845, ARCH_RS03075, ARCH_RS08340, ARCH_RS07965, ARCH_RS08345